One subsystem of CC (cumbof/muODE), a genome-scale metabolic model of an organism or community that the file does not name: 23 reactions and 5 genes.

1. D-Ribulose-5-phosphate 3-epimerase, EC 5.1.3.1
   D-Ribulose5-phosphate <=> D-Xylulose5-phosphate  (cytosol)
   Genes: CP102277_1_769

2. ATP:Sedoheptulose 7-phosphate 1-phosphotransferase, EC 2.7.1.11
   ATP + Sedoheptulose7-phosphate => H+ + ADP + Sedoheptulose 1,7-bisphosphate  (cytosol)
   Genes: CP102277_1_2929 or CP102277_1_3007

3. Sedoheptulose 1,7-bisphosphate D-glyceraldehyde-3-phosphate-lyase, EC 4.1.2.13
   Sedoheptulose 1,7-bisphosphate <=> Glycerone-phosphate + D-Erythrose4-phosphate  (cytosol)
   Genes: CP102277_1_575

4. D-fructose-1,6-bisphosphate D-glyceraldehyde-3-phosphate-lyase (glycerone-phosphate-forming), EC 4.1.2.13
   D-fructose-1,6-bisphosphate <=> Glycerone-phosphate + Glyceraldehyde3-phosphate  (cytosol)
   Genes: CP102277_1_575

5. D-Fructose 1-phosphate D-glyceraldehyde-3-phosphate-lyase, EC 4.1.2.13
   D-fructose-1-phosphate <=> Glycerone-phosphate + D-Glyceraldehyde  (cytosol)
   Genes: CP102277_1_575

6. beta-D-fructose-1,6-bisphosphate D-glyceraldehyde-3-phosphate-lyase (glycerone-phosphate-forming), EC 4.1.2.13
   1,6-di-O-phosphonato-beta-D-fructofuranose <=> Glycerone-phosphate + Glyceraldehyde3-phosphate  (cytosol)
   Genes: CP102277_1_575

7. sedoheptulose-7-phosphate:D-glyceraldehyde-3-phosphate glyceronetransferase, EC 2.2.1.2
   Glyceraldehyde3-phosphate + Sedoheptulose7-phosphate <=> D-fructose-6-phosphate + D-Erythrose4-phosphate  (cytosol)
   Genes: CP102277_1_3002

8. ATP:D-fructose-6-phosphate 1-phosphotransferase, EC 2.7.1.11
   ATP + D-fructose-6-phosphate => H+ + ADP + D-fructose-1,6-bisphosphate  (cytosol)
   Genes: CP102277_1_2929 or CP102277_1_3007

9. CTP:D-fructose-6-phosphate 1-phosphotransferase, EC 2.7.1.11
   CTP + D-fructose-6-phosphate => H+ + CDP + D-fructose-1,6-bisphosphate  (cytosol)
   Genes: CP102277_1_2929 or CP102277_1_3007

10. UTP:D-fructose-6-phosphate 1-phosphotransferase, EC 2.7.1.11
   UTP + D-fructose-6-phosphate => H+ + UDP + D-fructose-1,6-bisphosphate  (cytosol)
   Genes: CP102277_1_2929 or CP102277_1_3007

11. ITP:D-fructose-6-phosphate 1-phosphotransferase, EC 2.7.1.11
   ITP + D-fructose-6-phosphate => H+ + IDP + D-fructose-1,6-bisphosphate  (cytosol)
   Genes: CP102277_1_2929 or CP102277_1_3007

12. CTP:Sedoheptulose 7-phosphate 1-phosphotransferase, EC 2.7.1.11
   CTP + Sedoheptulose7-phosphate => H+ + CDP + Sedoheptulose 1,7-bisphosphate  (cytosol)
   Genes: CP102277_1_2929 or CP102277_1_3007

13. UTP:Sedoheptulose 7-phosphate 1-phosphotransferase, EC 2.7.1.11
   UTP + Sedoheptulose7-phosphate => H+ + UDP + Sedoheptulose 1,7-bisphosphate  (cytosol)
   Genes: CP102277_1_2929 or CP102277_1_3007

14. ITP:Sedoheptulose 7-phosphate 1-phosphotransferase, EC 2.7.1.11
   ITP + Sedoheptulose7-phosphate => H+ + IDP + Sedoheptulose 1,7-bisphosphate  (cytosol)
   Genes: CP102277_1_2929 or CP102277_1_3007

15. ATP:D-tagatose-6-phosphate 1-phosphotransferase, EC 2.7.1.11
   ATP + D-Tagatose 6-phosphate => H+ + ADP + D-Tagatose 1,6-biphosphate  (cytosol)
   Genes: CP102277_1_2929 or CP102277_1_3007

16. CTP:D-Tagatose 6-phosphate 1-phosphotransferase, EC 2.7.1.11
   CTP + D-Tagatose 6-phosphate => H+ + CDP + D-Tagatose 1,6-biphosphate  (cytosol)
   Genes: CP102277_1_2929 or CP102277_1_3007

17. UTP:D-Tagatose 6-phosphate 1-phosphotransferase, EC 2.7.1.11
   UTP + D-Tagatose 6-phosphate => H+ + UDP + D-Tagatose 1,6-biphosphate  (cytosol)
   Genes: CP102277_1_2929 or CP102277_1_3007

18. ITP:D-Tagatose 6-phosphate 1-phosphotransferase, EC 2.7.1.11
   ITP + D-Tagatose 6-phosphate => H+ + IDP + D-Tagatose 1,6-biphosphate  (cytosol)
   Genes: CP102277_1_2929 or CP102277_1_3007

19. CTP:D-fructose-6-phosphate 1-phosphotransferase, EC 2.7.1.11
   CTP + 6-O-phosphonato-beta-D-fructofuranose => H+ + CDP + 1,6-di-O-phosphonato-beta-D-fructofuranose  (cytosol)
   Genes: CP102277_1_2929 or CP102277_1_3007

20. UTP:D-fructose-6-phosphate 1-phosphotransferase, EC 2.7.1.11
   UTP + 6-O-phosphonato-beta-D-fructofuranose => H+ + UDP + 1,6-di-O-phosphonato-beta-D-fructofuranose  (cytosol)
   Genes: CP102277_1_2929 or CP102277_1_3007

21. ITP:D-fructose-6-phosphate 1-phosphotransferase, EC 2.7.1.11
   ITP + 6-O-phosphonato-beta-D-fructofuranose => H+ + IDP + 1,6-di-O-phosphonato-beta-D-fructofuranose  (cytosol)
   Genes: CP102277_1_2929 or CP102277_1_3007

22. ATP:D-fructose-6-phosphate 1-phosphotransferase, EC 2.7.1.11
   ATP + 6-O-phosphonato-beta-D-fructofuranose => H+ + ADP + 1,6-di-O-phosphonato-beta-D-fructofuranose  (cytosol)
   Genes: CP102277_1_2929 or CP102277_1_3007

23. Ribulose Phosphate 3 Epimerase, EC 5.1.3.1
   L-ribulose-5-phosphate <=> L-Xylulose 5-phosphate  (cytosol)
   Genes: CP102277_1_769

Subsystem: formaldehyde assimilation II (assimilatory RuMP Cycle)